Glycolysis/gluconeogenesis in an organism or community that the file does not name
Subsystem of Model Exported from COBRA Toolbox (ashi198/GSMM_internship), a genome-scale metabolic model of an organism or community that the file does not name. It holds 37 reactions and 43 genes.

- H2O + Salicin 6-phosphate => 2-(Hydroxymethyl)phenol + D-Glucose 6-phosphate in the cytoplasm. 6-phospho-beta-glucosidase (EC 3.2.1.86), encoded by fig|6666666.1014822.peg.789 or fig|6666666.1014822.peg.4451.
- D-Glucose 6-phosphate <=> beta-D-glucose 6-phosphate in the cytoplasm. alpha-D-Glucose 6-phosphate ketol-isomerase (EC 5.1.3.15, 5.3.1.9), encoded by fig|6666666.1014822.peg.4727.
- beta-D-glucose 6-phosphate <=> D-Fructose 6-phosphate in the cytoplasm. beta-D-Glucose 6-phosphate ketol-isomerase (EC 5.3.1.9), encoded by fig|6666666.1014822.peg.4727.
- ATP + D-Fructose 6-phosphate => ADP + D-Fructose 1,6-bisphosphate + H+ in the cytoplasm. Phosphofructokinase (EC 2.7.1.11), encoded by fig|6666666.1014822.peg.64.
- D-Fructose 1,6-bisphosphate <=> Dihydroxyacetone phosphate + Glyceraldehyde 3-phosphate in the cytoplasm. Fructose-Bisphosphate Aldolase (EC 4.1.2.13), encoded by fig|6666666.1014822.peg.2062.
- Dihydroxyacetone phosphate <=> Glyceraldehyde 3-phosphate in the cytoplasm. Triose-Phosphate Isomerase (EC 5.3.1.1), encoded by fig|6666666.1014822.peg.65.
- Glyceraldehyde 3-phosphate + NAD+ + phosphate <=> 3-Phospho-D-glyceroyl phosphate + H+ + NADH in the cytoplasm. Glyceraldehyde-3-Phosphate Dehydrogenase (EC 1.2.1.12, 1.2.1.59), encoded by fig|6666666.1014822.peg.2529.
- 3-Phospho-D-glyceroyl phosphate + H2O => 3-Phospho-D-glycerate + H+ + phosphate in the cytoplasm. Acylphosphatase (EC 3.6.1.7), encoded by fig|6666666.1014822.peg.1389.
- 3-Phospho-D-glycerate + ATP <=> 3-Phospho-D-glyceroyl phosphate + ADP in the cytoplasm. Phosphoglycerate Kinase (EC 2.7.2.3), encoded by fig|6666666.1014822.peg.2061.
- 3-Phospho-D-glyceroyl phosphate <=> 2,3-bisphosphonato-D-glycerate(5-) + H+ in the cytoplasm. Diphosphoglyceromutase (EC 5.4.2.4), encoded by fig|6666666.1014822.peg.1123 or fig|6666666.1014822.peg.4924.
- Glyceraldehyde 3-phosphate + NADP+ + phosphate <=> 3-Phospho-D-glyceroyl phosphate + H+ + NADPH in the cytoplasm. D-Glyceraldehyde-3-phosphate:NADP+ oxidoreductase(phosphorylating), encoded by fig|6666666.1014822.peg.3512.
- D-Glycerate 2-phosphate <=> 3-Phospho-D-glycerate in the cytoplasm. Phosphoglycerate Mutase (EC 5.4.2.1, 5.4.2.11, 5.4.2.12), encoded by fig|6666666.1014822.peg.1135.
- D-Fructose 1,6-bisphosphate + H2O => D-Fructose 6-phosphate + phosphate in the cytoplasm. Fructose-Bisphosphatase (EC 3.1.3.11), encoded by fig|6666666.1014822.peg.70 or fig|6666666.1014822.peg.201 or fig|6666666.1014822.peg.4587.
- D-Glucose 6-phosphate <=> D-Fructose 6-phosphate in the cytoplasm. Glucose-6-Phosphate Isomerase (EC 5.3.1.9), encoded by fig|6666666.1014822.peg.4727.
- beta D-Glucose 1-phosphate <=> beta-D-glucose 6-phosphate in the cytoplasm. phosphoglucomutase, encoded by fig|6666666.1014822.peg.2980 or fig|6666666.1014822.peg.2980.
- D-Glucose 1-phosphate <=> D-Glucose 6-phosphate in the cytoplasm. Phosphoglucomutase (EC 5.4.2.2, 5.4.2.5, 5.4.2.8), encoded by fig|6666666.1014822.peg.2454 or fig|6666666.1014822.peg.2980.
- H2O + Salicin 6-phosphate => 2-(Hydroxymethyl)phenol + beta-D-glucose 6-phosphate in the cytoplasm. Salicin 6 phosphate glucohydrolase, encoded by fig|6666666.1014822.peg.789 or fig|6666666.1014822.peg.4451 or fig|6666666.1014822.peg.4451 or fig|6666666.1014822.peg.789.
- Arbutin 6-phosphate + H2O => D-Glucose 6-phosphate + Hydroquinone in the cytoplasm. Arbutin 6-phosphate glucohydrolase (EC 3.2.1.86), encoded by fig|6666666.1014822.peg.789 or fig|6666666.1014822.peg.4451.
- Arbutin 6-phosphate + H2O => beta-D-glucose 6-phosphate + Hydroquinone in the cytoplasm. Arbutin 6-phosphate glucohydrolase, encoded by fig|6666666.1014822.peg.4451 or fig|6666666.1014822.peg.789 or fig|6666666.1014822.peg.4451 or fig|6666666.1014822.peg.789.
- alpha-D-Hexose 1-phosphate <=> alpha-D-Hexose 6-phosphate in the cytoplasm. alpha-D-Hexose 1-phosphate 1,6-phosphomutase, encoded by fig|6666666.1014822.peg.2980.
- Ethanol + NAD+ <=> Acetaldehyde + H+ + NADH in the cytoplasm. alcohol dehydrogenase (ethanol) (EC 1.1.1.1, 1.1.1.71), encoded by fig|6666666.1014822.peg.2553 or fig|6666666.1014822.peg.5011 or fig|6666666.1014822.peg.4052 or fig|6666666.1014822.peg.2553 or fig|6666666.1014822.peg.5011 or fig|6666666.1014822.peg.4052.
- Acetaldehyde + H2O + NAD+ => Acetate + 2 H+ + NADH in the cytoplasm. Aldehyde Dehydrogenase (Acetaldehyde, NAD) (EC 1.2.1.3, 1.2.1.5), encoded by fig|6666666.1014822.peg.3599 or fig|6666666.1014822.peg.3629 or fig|6666666.1014822.peg.4001 or fig|6666666.1014822.peg.2925.
- D-Glyceraldehyde + H2O + NAD+ => D-glycerate + 2 H+ + NADH in the cytoplasm. aldehyde dehydrogenase D glyceraldehyde NAD, encoded by fig|6666666.1014822.peg.3599 or fig|6666666.1014822.peg.3629 or fig|6666666.1014822.peg.4001 or fig|6666666.1014822.peg.2925.
- 6-Phospho-beta-D-glucosyl-(1,4)-D-glucose + H2O => D-Glucose 6-phosphate + D-glucose in the cytoplasm. 6-phospho-beta-glucosidase, encoded by fig|6666666.1014822.peg.789 or fig|6666666.1014822.peg.4451 or fig|6666666.1014822.peg.4451 or fig|6666666.1014822.peg.789.
- beta D-glucose <=> D-glucose in the cytoplasm. aldose 1-epimerase (glucose), reversible, encoded by fig|6666666.1014822.peg.2280.
- ATP + D-glucose => ADP + D-Glucose 6-phosphate + H+ in the cytoplasm. Hexokinase (D-Glucose:ATP) (EC 2.7.1.1, 2.7.1.2), no gene assigned.
- D-Glycerate 2-phosphate <=> H2O + Phosphoenolpyruvate in the cytoplasm. Enolase (EC 4.2.1.11), encoded by fig|6666666.1014822.peg.2096 or fig|6666666.1014822.peg.4397.
- ADP + H+ + Phosphoenolpyruvate => ATP + Pyruvate in the cytoplasm. Pyruvate Kinase (EC 2.7.1.40), encoded by fig|6666666.1014822.peg.2625 or fig|6666666.1014822.peg.1617.
- L-lactate + NAD+ <=> H+ + NADH + Pyruvate in the cytoplasm. L-Lactate Dehydrogenase (EC 1.1.1.27), encoded by fig|6666666.1014822.peg.3746 or fig|6666666.1014822.peg.3746.
- ATP + H2O + Pyruvate => AMP + 2 H+ + Phosphoenolpyruvate + phosphate in the cytoplasm. phosphoenolpyruvate synthase (EC 2.7.9.2), encoded by fig|6666666.1014822.peg.4823 or fig|6666666.1014822.peg.1379.
- ATP + D-Fructose 1-phosphate => ADP + D-Fructose 1,6-bisphosphate + H+ in the cytoplasm. fructose-1-phosphate kinase (EC 2.7.1.56), encoded by (unknown gene and fig) or 6666666.1014822.peg.5050 or fig|6666666.1014822.peg.2279.
- ATP + D-Glucose 1-phosphate + H+ => ADP alpha-D-glucoside(2-) + Diphosphate in the cytoplasm. glucose-1-phosphate adenylyltransferase (EC 2.7.7.27), encoded by (fig|6666666.1014822.peg.2721 or fig|6666666.1014822.peg.643) and unknown gene.
- S-Acetyldihydrolipoamide + CoA <=> Acetyl-CoA + dihydrolipoamide in the cytoplasm. pyruvate dehydrogenase (dihydrolipoamide) reversible (EC 2.3.1.12, 2.3.1.168), encoded by fig|6666666.1014822.peg.2145.
- dihydrolipoamide + NAD+ => H+ + lipoamide + NADH in the cytoplasm. pyruvate dehydrogenase (dihydrolipoamide dehydrogenase), encoded by fig|6666666.1014822.peg.94 or fig|6666666.1014822.peg.2146.
- 3-Phospho-D-erythronate <=> H2O + Phosphoenol-4-deoxy-3-tetrulosonate in the cytoplasm. 3-Phospho-D-erythronate hydro-lyase, encoded by fig|6666666.1014822.peg.4397.
- GTP + Oxaloacetate => CO2 + GDP + Phosphoenolpyruvate in the cytoplasm. Phosphoenolpyruvate Carboxykinase (GTP), encoded by fig|6666666.1014822.peg.1083.
- ATP + D-Tagatose 6-phosphate => ADP + H+ + D-Tagatose 1,6-biphosphate in the cytoplasm. Phosphofructokinase (EC 2.7.1.11, 2.7.1.144, 2.7.1.56), encoded by (fig|6666666.1014822.peg.5050 and unknown gene) or fig|6666666.1014822.peg.64 or fig|6666666.1014822.peg.2279.

Genes: fig|6666666.1014822.peg.789, fig|6666666.1014822.peg.4451, fig|6666666.1014822.peg.1389, fig|6666666.1014822.peg.2980, fig|6666666.1014822.peg.2553, fig|6666666.1014822.peg.5011, fig|6666666.1014822.peg.4052, fig|6666666.1014822.peg.3599, fig|6666666.1014822.peg.3629, fig|6666666.1014822.peg.4001, fig|6666666.1014822.peg.2925, fig|6666666.1014822.peg.1123, fig|6666666.1014822.peg.4924, fig|6666666.1014822.peg.2096, fig|6666666.1014822.peg.4397, fig|6666666.1014822.peg.2062, fig|6666666.1014822.peg.70, fig|6666666.1014822.peg.201, fig|6666666.1014822.peg.4587, fig, 6666666.1014822.peg.5050, fig|6666666.1014822.peg.2279, fig|6666666.1014822.peg.4727, fig|6666666.1014822.peg.2280, fig|6666666.1014822.peg.2529, fig|6666666.1014822.peg.3512, fig|6666666.1014822.peg.2721, fig|6666666.1014822.peg.643, fig|6666666.1014822.peg.3746, fig|6666666.1014822.peg.2145, fig|6666666.1014822.peg.94, fig|6666666.1014822.peg.2146, fig|6666666.1014822.peg.1083, fig|6666666.1014822.peg.64, fig|6666666.1014822.peg.5050, fig|6666666.1014822.peg.2061, fig|6666666.1014822.peg.1135, fig|6666666.1014822.peg.2454, fig|6666666.1014822.peg.4823, fig|6666666.1014822.peg.1379, fig|6666666.1014822.peg.2625, fig|6666666.1014822.peg.1617, fig|6666666.1014822.peg.65